A KEGG organism pathway
Organism: Methanobacterium sp. BRmetb2 (Prokaryotes > Archaea > Methanobacteriota > Methanobacterium)
Projected from a reference pathway through KEGG orthologs, so not all of it need apply to this organism.

Genes:
CIT01_07550: DNA mismatch repair protein MutS [K07456]
CIT01_06235: hypothetical protein [K03657; EC 5.6.2.4]
CIT01_05455: phosphoesterase [K07462; EC 3.1.-.-]
CIT01_09865: single-stranded DNA-binding protein [K07462; EC 3.1.-.-]
CIT01_08425: modification methylase [K06223; EC 2.1.1.72]
pcn (CIT01_04750): proliferating cell nuclear antigen (pcna) [K04802]
CIT01_05295: replication protein [K07466]
CIT01_06480: DNA ligase [K10747; EC 6.5.1.1, 6.5.1.6, 6.5.1.7]

Name of this pathway: Mismatch repair - Methanobacterium sp. BRmetb2
KEGG pathway mett03430
Class: Genetic Information Processing > Replication and repair

DNA mismatch repair (MMR) is a highly conserved biological pathway that plays a key role in maintaining genomic stability. MMR corrects DNA mismatches generated during DNA replication, thereby preventing mutations from becoming permanent in dividing cells. MMR also suppresses homologous recombination and was recently shown to play a role in DNA damage signaling. Defects in MMR are associated with genome-wide instability, predisposition to certain types of cancer including HNPCC, resistance to certain chemotherapeutic agents, and abnormalities in meiosis and sterility in mammalian systems. The Escherichia coli MMR pathway has been extensively studied and is well characterized. In E. coli, the mismatch-activated MutS-MutL-ATP complex licenses MutH to incise the nearest unmethylated GATC sequence. UvrD and an exonuclease generate a gap. This gap is filled by pol III and DNA ligase. The GATC sites are then methylated by Dam. Several human MMR proteins have been identified based on their homology to E. coli MMR proteins. These include human homologs of MutS and MutL. Although E. coli MutS and MutL proteins are homodimers, human MutS and MutL homologs are heterodimers. The role of hemimethylated dGATC sites as a signal for strand discrimination is not conserved from E. coli to human. Human MMR is presumed to be nick-directed in vivo, and is thought to discriminate daughter and template strands using a strand-specific nick.
